# Biosynthesis of secondary metabolites - Hydrogenibacillus sp. N12 (part 2 of 2)
KEGG pathway hyi01110
Organism: Hydrogenibacillus sp. N12 (Prokaryotes > Bacteria > Bacilli > Hydrogenibacillus)
The steps and any description are KEGG's general ones. This genome's genes are matched to them by orthology.

Further reactions
- trans,trans-Farnesyl diphosphate <=> all-trans-Heptaprenyl diphosphate. trans,trans-Farnesyl diphosphate + 4 Isopentenyl diphosphate <=> all-trans-Heptaprenyl diphosphate + 4 Diphosphate (R09247, EC 2.5.1.30). Catalysed by heptaprenyl diphosphate synthase component 1: K2M58_08400; heptaprenyl diphosphate synthase component 2: K2M58_08375.
- Acyl-carrier protein + Malonyl-CoA <=> Malonyl-[acyl-carrier protein]. Malonyl-CoA + Acyl-carrier protein <=> CoA + Malonyl-[acyl-carrier protein] (R01626, EC 2.3.1.39). Catalysed by [acyl-carrier-protein] S-malonyltransferase: fabD (K2M58_02610).
- Acetyl-CoA <=> Malonyl-CoA. ATP + Acetyl-CoA + HCO3- <=> ADP + Orthophosphate + Malonyl-CoA (R00742, EC 6.4.1.2). Catalysed by acetyl-CoA carboxylase, biotin carboxylase subunit: accC (K2M58_06680), K2M58_07255; acetyl-CoA carboxylase carboxyl transferase subunit alpha: K2M58_10270; acetyl-CoA carboxylase carboxyl transferase subunit beta: accD (K2M58_10275); acetyl-CoA carboxylase biotin carboxyl carrier protein: accB (K2M58_06685), K2M58_07250.
- Acetaldehyde <=> Acetate. Acetaldehyde + NAD+ + H2O <=> Acetate + NADH + H+ (R00710, EC 1.2.1.3). Catalysed by aldehyde dehydrogenase (NAD+): K2M58_06285.
- Acetate <=> Acetyl-CoA. ATP + Acetate + CoA <=> AMP + Diphosphate + Acetyl-CoA (R00235, EC 6.2.1.1). Catalysed by acetyl-CoA synthetase: K2M58_07200, K2M58_07245, acs (K2M58_08705), K2M58_08710, K2M58_09660, K2M58_10510.
- Propanoyl-CoA + Acetyl-CoA <=> 2-Methylacetoacetyl-CoA. Propanoyl-CoA + Acetyl-CoA <=> CoA + 2-Methylacetoacetyl-CoA (R00927, EC 2.3.1.16). Catalysed by acetyl-CoA acyltransferase: K2M58_10860.
- cis-beta-D-Glucosyl-2-hydroxycinnamate <=> cis-2-Hydroxycinnamate. cis-beta-D-Glucosyl-2-hydroxycinnamate + H2O <=> cis-2-Hydroxycinnamate + D-Glucose (R04998, EC 3.2.1.21). Catalysed by beta-glucosidase: K2M58_09570.
- Malonyl-CoA <=> Dodecanoyl-[acyl-carrier protein]. Malonyl-CoA + Acetyl-CoA <=> Dodecanoyl-[acyl-carrier protein] (R11671). Catalysed by 3-oxoacyl-[acyl-carrier protein] reductase: fabG (K2M58_02615), K2M58_03160, K2M58_04190, K2M58_04820, K2M58_09505, K2M58_10000; enoyl-[acyl-carrier protein] reductase I: fabI (K2M58_02405); [acyl-carrier-protein] S-malonyltransferase: fabD.
- L-Phenylalanine <=> Phenylpyruvate. L-Phenylalanine + H2O + NAD+ <=> Phenylpyruvate + Ammonia + NADH + H+ (R00688, EC 1.4.1.20). Catalysed by phenylalanine dehydrogenase: K2M58_06305.
- L-Aspartate <=> Oxaloacetate. L-Aspartate + 2-Oxoglutarate <=> Oxaloacetate + L-Glutamate (R00355, EC 2.6.1.1). Catalysed by aspartate aminotransferase: K2M58_07100.
- Phosphoenolpyruvate + Glycerone <=> Pyruvate + Glycerone phosphate (R01012, EC 2.7.1.121). Catalysed by phosphoenolpyruvate---glycerone phosphotransferase subunit DhaK: dhaK (K2M58_03975).
- Pyruvate <=> Phosphoenolpyruvate. ATP + Pyruvate <=> ADP + Phosphoenolpyruvate (R00200, EC 2.7.1.40). Catalysed by pyruvate kinase: pyk (K2M58_10260).
- Pyruvate <=> Acetyl-CoA. Pyruvate + CoA + NAD+ <=> Acetyl-CoA + CO2 + NADH + H+ (R00209, EC 1.2.1.104). Catalysed by pyruvate dehydrogenase E1 component subunit alpha: pdhA (K2M58_03445), pdhA (K2M58_06300); pyruvate dehydrogenase E1 component subunit beta: K2M58_03450, K2M58_06295; dihydrolipoyl dehydrogenase: lpdA; pyruvate dehydrogenase E2 component (dihydrolipoyllysine-residue acetyltransferase): K2M58_03455, K2M58_06290.
- Pyruvate <=> Acetyl-CoA. 2 Reduced ferredoxin + Acetyl-CoA + CO2 + 2 H+ <=> 2 Oxidized ferredoxin + Pyruvate + CoA (R01196, EC 1.2.7.11). Catalysed by 2-oxoglutarate/2-oxoacid ferredoxin oxidoreductase subunit alpha: K2M58_04260, K2M58_11440; 2-oxoglutarate/2-oxoacid ferredoxin oxidoreductase subunit beta: K2M58_04265, K2M58_11435.
- 4-Coumarate <=> 4-Hydroxystyrene. 4-Coumarate <=> 4-Hydroxystyrene + CO2 (R02952, EC 4.1.1.102). Catalysed by flavin prenyltransferase: K2M58_08385.
- L-Tyrosine <=> 3-(4-Hydroxyphenyl)pyruvate. L-Tyrosine + 2-Oxoglutarate <=> 3-(4-Hydroxyphenyl)pyruvate + L-Glutamate (R00734, EC 2.6.1.1, 2.6.1.9). Catalysed by aspartate aminotransferase: K2M58_07100; histidinol-phosphate aminotransferase: hisC.
- L-Tyrosine <=> 3-(4-Hydroxyphenyl)pyruvate. L-Tyrosine + H2O + NAD+ <=> 3-(4-Hydroxyphenyl)pyruvate + Ammonia + NADH + H+ (R09830, EC 1.4.1.20). Catalysed by phenylalanine dehydrogenase: K2M58_06305.
- Dimethylallyl diphosphate <=> tRNA containing 6-isopentenyladenosine. Dimethylallyl diphosphate + tRNA adenine <=> Diphosphate + tRNA containing 6-isopentenyladenosine (R01122, EC 2.5.1.75). Catalysed by tRNA dimethylallyltransferase: miaA (K2M58_08495).
- Dimethylallyl diphosphate <=> 1-Hydroxy-2-methyl-2-butenyl 4-diphosphate. Dimethylallyl diphosphate + 2 Oxidized ferredoxin + H2O <=> 1-Hydroxy-2-methyl-2-butenyl 4-diphosphate + 2 Reduced ferredoxin + 2 H+ (R08210, EC 1.17.7.4). Catalysed by 4-hydroxy-3-methylbut-2-en-1-yl diphosphate reductase: K2M58_03825.
- Chorismate <=> 3-[(1-Carboxyvinyl)oxy]benzoate. Chorismate <=> 3-[(1-Carboxyvinyl)oxy]benzoate + H2O (R10666, EC 4.2.1.151). Catalysed by chorismate dehydratase: K2M58_08380.
- 3-[(1-Carboxyvinyl)oxy]benzoate <=> 6-Amino-6-deoxyfutalosine. S-Adenosyl-L-methionine + 3-[(1-Carboxyvinyl)oxy]benzoate + H2O <=> 6-Amino-6-deoxyfutalosine + L-Methionine + HCO3- (R10667, EC 2.5.1.120). Catalysed by aminodeoxyfutalosine synthase: mqnE (K2M58_10705), mqnE (K2M58_10710).
- Dehypoxanthine futalosine <=> Cyclic dehypoxanthine futalosine. Dehypoxanthine futalosine + S-Adenosyl-L-methionine <=> Cyclic dehypoxanthine futalosine + 5'-Deoxyadenosine + L-Methionine (R08588, EC 1.21.98.1). Catalysed by cyclic dehypoxanthinyl futalosine synthase: mqnC (K2M58_10150).
- Menaquinone <=> Menaquinol. Menaquinone + H+ + NADH <=> Menaquinol + NAD+ (R02964, EC 1.6.5.2). Catalysed by NAD(P)H dehydrogenase (quinone): wrbA (K2M58_01725); NAD(P)H dehydrogenase (quinone): K2M58_11685.
- Phylloquinol <=> Phylloquinone. Phylloquinone + NADH + H+ <=> Phylloquinol + NAD+ (R03816, EC 1.6.5.2). Catalysed by NAD(P)H dehydrogenase (quinone): wrbA; NAD(P)H dehydrogenase (quinone): K2M58_11685.
- 2-Oxoglutarate <=> Succinyl-CoA. 2 Reduced ferredoxin + Succinyl-CoA + CO2 + 2 H+ <=> 2 Oxidized ferredoxin + 2-Oxoglutarate + CoA (R01197, EC 1.2.7.11, 1.2.7.3). Catalysed by 2-oxoglutarate/2-oxoacid ferredoxin oxidoreductase subunit alpha: K2M58_04260, K2M58_11440; 2-oxoglutarate/2-oxoacid ferredoxin oxidoreductase subunit beta: K2M58_04265, K2M58_11435.
- 2-Oxoglutarate <=> Succinyl-CoA. 2-Oxoglutarate + CoA + NAD+ <=> Succinyl-CoA + CO2 + NADH + H+ (R08549, EC 1.2.1.105). Catalysed by dihydrolipoyl dehydrogenase: lpdA.
- L-Glutamate <=> L-Glutamyl 5-phosphate. ATP + L-Glutamate <=> ADP + L-Glutamyl 5-phosphate (R00239, EC 2.7.2.11). Catalysed by glutamate 5-kinase: proB (K2M58_06020).
- L-Glutamate <=> N-Acetyl-L-glutamate. Acetyl-CoA + L-Glutamate <=> CoA + N-Acetyl-L-glutamate (R00259, EC 2.3.1.1). Catalysed by glutamate N-acetyltransferase / amino-acid N-acetyltransferase: argJ (K2M58_06900).
- N-Acetyl-L-glutamate <=> N-Acetyl-L-glutamate 5-phosphate. ATP + N-Acetyl-L-glutamate <=> ADP + N-Acetyl-L-glutamate 5-phosphate (R02649, EC 2.7.2.8). Catalysed by acetylglutamate kinase: argB (K2M58_06895).
- L-Glutamate + L-Aspartate 4-semialdehyde <=> 2-Oxoglutarate + L-2,4-Diaminobutanoate (R06977, EC 2.6.1.76). Catalysed by diaminobutyrate-2-oxoglutarate transaminase: ectB (K2M58_09925).
- Uroporphyrinogen I <=> Coproporphyrinogen I. Uroporphyrinogen I <=> Coproporphyrinogen I + 4 CO2 (R04972, EC 4.1.1.37). Catalysed by uroporphyrinogen decarboxylase: hemE.
- Coproporphyrinogen III <=> Coproporphyrin III. Coproporphyrinogen III + 3 Oxygen <=> Coproporphyrin III + 3 Hydrogen peroxide (R04178, EC 1.3.3.15). Catalysed by protoporphyrinogen/coproporphyrinogen III oxidase: hemG.
- Heme <=> Heme O. Heme + H2O + trans,trans-Farnesyl diphosphate <=> Heme O + Diphosphate (R07411, EC 2.5.1.141). Catalysed by heme o synthase: cyoE (K2M58_01920).
- Heme O <=> Heme A. Heme O + H2O + 2 Acceptor <=> Heme A + 2 Reduced acceptor (R07412, EC 1.17.99.9). Catalysed by heme a synthase: K2M58_01915.
- 3-Phospho-D-glycerate <=> 3-Phospho-D-glyceroyl phosphate. ATP + 3-Phospho-D-glycerate <=> ADP + 3-Phospho-D-glyceroyl phosphate (R01512, EC 2.7.2.3). Catalysed by phosphoglycerate kinase: K2M58_10980.
- 3-Phospho-D-glycerate <=> 3-Phosphonooxypyruvate. 3-Phospho-D-glycerate + NAD+ <=> 3-Phosphonooxypyruvate + NADH + H+ (R01513, EC 1.1.1.95). Catalysed by D-3-phosphoglycerate dehydrogenase / 2-oxoglutarate reductase: serA (K2M58_05745).
- L-Serine <=> Pyruvate. L-Serine <=> Pyruvate + Ammonia (R00220, EC 4.3.1.19). Catalysed by threonine dehydratase: K2M58_01985, ilvA (K2M58_07550).
- L-Cystathionine <=> L-Homocysteine. L-Cystathionine + H2O <=> L-Homocysteine + Ammonia + Pyruvate (R01286, EC 4.4.1.13). Catalysed by cysteine-S-conjugate beta-lyase: K2M58_02485.
- L-Homocysteine <=> L-Methionine. 5-Methyltetrahydrofolate + L-Homocysteine <=> Tetrahydrofolate + L-Methionine (R00946, EC 2.1.1.13). Catalysed by methionine synthase / methylenetetrahydrofolate reductase (NADH): K2M58_02460.
- 2-(2'-Methylthio)ethylmalic acid <=> 3-(2'-Methylthio)ethylmalic acid (R08620, EC 4.2.1.170). Catalysed by 3-isopropylmalate/(R)-2-methylmalate dehydratase large subunit: leuC.
- 2-Oxo-5-methylthiopentanoic acid <=> Homomethionine. 2-Oxo-5-methylthiopentanoic acid + L-Amino acid <=> Homomethionine + 2-Oxo acid (R08622, EC 2.6.1.-). Catalysed by branched-chain amino acid aminotransferase: ilvE.
- L-Homocysteine <=> L-Methionine. 5-Methyltetrahydropteroyltri-L-glutamate + L-Homocysteine <=> Tetrahydropteroyltri-L-glutamate + L-Methionine (R04405, EC 2.1.1.14). Catalysed by 5-methyltetrahydropteroyltriglutamate--homocysteine methyltransferase: metE (K2M58_02465).
- D-Glycerate <=> 2-Phospho-D-glycerate. D-Glycerate + ATP <=> 2-Phospho-D-glycerate + ADP (R08572, EC 2.7.1.165). Catalysed by glycerate 2-kinase: K2M58_10670.
- 2-Phospho-D-glycerate <=> Phosphoenolpyruvate. 2-Phospho-D-glycerate <=> Phosphoenolpyruvate + H2O (R00658, EC 4.2.1.11). Catalysed by enolase 1/2/3: eno (K2M58_10965).
- 2-Phospho-D-glycerate <=> 3-Phospho-D-glycerate (R01518, EC 5.4.2.12). Catalysed by 2,3-bisphosphoglycerate-independent phosphoglycerate mutase: gpmI (K2M58_10970).
- Ammonia <=> L-Glutamine. L-Glutamine + H2O <=> L-Glutamate + Ammonia (R00256, EC 6.3.5.5). Catalysed by carbamoyl-phosphate synthase large subunit: carB.
- L-Proline <=> (S)-1-Pyrroline-5-carboxylate. L-Proline + NAD+ <=> (S)-1-Pyrroline-5-carboxylate + NADH + H+ (R01248, EC 1.5.1.2). Catalysed by pyrroline-5-carboxylate reductase: proC (K2M58_10350).
- L-Proline <=> (S)-1-Pyrroline-5-carboxylate. L-Proline + NADP+ <=> (S)-1-Pyrroline-5-carboxylate + NADPH + H+ (R01251, EC 1.5.1.2). Catalysed by pyrroline-5-carboxylate reductase: proC.
- L-Proline <=> (S)-1-Pyrroline-5-carboxylate. L-Proline + Quinone <=> (S)-1-Pyrroline-5-carboxylate + Hydroquinone (R01253, EC 1.5.5.2). Catalysed by proline dehydrogenase: K2M58_01760.
- ATP + Glycerol <=> ADP + sn-Glycerol 3-phosphate (R00847, EC 2.7.1.30). Catalysed by glycerol kinase: glpK (K2M58_03910).
- Links D-Glyceraldehyde and D-Glycerate. D-Glyceraldehyde + NAD+ + H2O <=> D-Glycerate + NADH + H+ (R01752, EC 1.2.1.3). Catalysed by aldehyde dehydrogenase (NAD+): K2M58_06285.
- Phosphatidate <=> CDP-diacylglycerol. CTP + Phosphatidate <=> Diphosphate + CDP-diacylglycerol (R01799, EC 2.7.7.41). Catalysed by phosphatidate cytidylyltransferase: K2M58_03005.
- Phosphatidate <=> 1-Acyl-sn-glycerol 3-phosphate. Phosphatidate + CoA <=> 1-Acyl-sn-glycerol 3-phosphate + Acyl-CoA (R02241, EC 2.3.1.51). Catalysed by 1-acyl-sn-glycerol-3-phosphate acyltransferase: K2M58_12390.
- 1,2-Diacyl-sn-glycerol <=> Phosphatidate. ATP + 1,2-Diacyl-sn-glycerol <=> ADP + Phosphatidate (R02240, EC 2.7.1.107). Catalysed by diacylglycerol kinase (ATP): K2M58_07830.
- ADP <=> ATP. ATP + NDP <=> ADP + Nucleoside triphosphate (R00331, EC 2.7.4.6). Catalysed by nucleoside-diphosphate kinase: ndk (K2M58_08370).
- L-Ornithine <=> L-Glutamate 5-semialdehyde. L-Ornithine + 2-Oxoglutarate <=> L-Glutamate 5-semialdehyde + L-Glutamate (R00667, EC 2.6.1.13). Catalysed by ornithine--oxo-acid transaminase: rocD (K2M58_01685).
- L-Glutamate 5-semialdehyde <=> L-Glutamyl 5-phosphate. L-Glutamate 5-semialdehyde + Orthophosphate + NADP+ <=> L-Glutamyl 5-phosphate + NADPH + H+ (R03313, EC 1.2.1.41). Catalysed by glutamate-5-semialdehyde dehydrogenase: K2M58_06015.
- N-Acetyl-L-glutamate 5-semialdehyde <=> N-Acetyl-L-glutamate 5-phosphate. N-Acetyl-L-glutamate 5-semialdehyde + Orthophosphate + NADP+ <=> N-Acetyl-L-glutamate 5-phosphate + NADPH + H+ (R03443, EC 1.2.1.38). Catalysed by N-acetyl-gamma-glutamyl-phosphate reductase: argC (K2M58_06905).
- S-Adenosylmethioninamine + Putrescine <=> Spermidine. S-Adenosylmethioninamine + Putrescine <=> 5'-Methylthioadenosine + Spermidine (R01920, EC 2.5.1.16). Catalysed by spermidine synthase: speE (K2M58_09865), speE (K2M58_12220).
- sn-Glycerol 3-phosphate <=> Glycerone phosphate. sn-Glycerol 3-phosphate + NAD+ <=> Glycerone phosphate + NADH + H+ (R00842, EC 1.1.1.94). Catalysed by glycerol-3-phosphate dehydrogenase (NAD(P)+): K2M58_08440.
- sn-Glycerol 3-phosphate <=> Glycerone phosphate. sn-Glycerol 3-phosphate + NADP+ <=> Glycerone phosphate + NADPH + H+ (R00844, EC 1.1.1.94). Catalysed by glycerol-3-phosphate dehydrogenase (NAD(P)+): K2M58_08440.
- sn-Glycerol 3-phosphate <=> Glycerone phosphate. sn-Glycerol 3-phosphate + FAD <=> Glycerone phosphate + FADH2 (R00848, EC 1.1.5.3). Catalysed by glycerol-3-phosphate dehydrogenase: K2M58_03915.
- sn-Glycerol 3-phosphate <=> 1-Acyl-sn-glycerol 3-phosphate. Acyl phosphate + sn-Glycerol 3-phosphate <=> 1-Acyl-sn-glycerol 3-phosphate + Orthophosphate (R12241, EC 2.3.1.275). Catalysed by acyl phosphate:glycerol-3-phosphate acyltransferase: plsY (K2M58_09365).
- D-Ribulose 5-phosphate <=> D-Xylulose 5-phosphate (R01529, EC 5.1.3.1). Catalysed by ribulose-phosphate 3-epimerase: rpe (K2M58_03120), rpe (K2M58_06940).
- 2-Polyprenyl-6-methoxy-1,4-benzoquinone <=> 2-Polyprenyl-3-methyl-6-methoxy-1,4-benzoquinone. 2-Polyprenyl-6-methoxy-1,4-benzoquinone + S-Adenosyl-L-methionine <=> 2-Polyprenyl-3-methyl-6-methoxy-1,4-benzoquinone + S-Adenosyl-L-homocysteine (R08774). Catalysed by demethylmenaquinone methyltransferase / 2-methoxy-6-polyprenyl-1,4-benzoquinol methylase: K2M58_08395.
- D-Fructose 6-phosphate <=> D-Fructose 1,6-bisphosphate. ATP + D-Fructose 6-phosphate <=> ADP + D-Fructose 1,6-bisphosphate (R00756, EC 2.7.1.11). Catalysed by 6-phosphofructokinase 1: pfkA (K2M58_10265).
- D-Fructose 1,6-bisphosphate <=> Glycerone phosphate + D-Glyceraldehyde 3-phosphate (R01068, EC 4.1.2.13). Catalysed by fructose-bisphosphate aldolase, class II: K2M58_03100, fba (K2M58_12180).
- D-Glyceraldehyde 3-phosphate <=> Glycerone phosphate (R01015, EC 5.3.1.1). Catalysed by triosephosphate isomerase (TIM): tpiA (K2M58_10975).
- D-Glyceraldehyde 3-phosphate <=> 3-Phospho-D-glyceroyl phosphate. D-Glyceraldehyde 3-phosphate + Orthophosphate + NAD+ <=> 3-Phospho-D-glyceroyl phosphate + NADH + H+ (R01061, EC 1.2.1.12). Catalysed by glyceraldehyde 3-phosphate dehydrogenase (phosphorylating): gap (K2M58_03110), gap (K2M58_10200), gap (K2M58_10985).
- D-Glyceraldehyde 3-phosphate + D-Fructose 6-phosphate <=> D-Erythrose 4-phosphate + D-Xylulose 5-phosphate. D-Fructose 6-phosphate + D-Glyceraldehyde 3-phosphate <=> D-Erythrose 4-phosphate + D-Xylulose 5-phosphate (R01067, EC 2.2.1.1). Catalysed by transketolase: tkt (K2M58_03145).
- D-Glyceraldehyde 3-phosphate + Sedoheptulose 7-phosphate <=> D-Xylulose 5-phosphate + D-Ribose 5-phosphate. Sedoheptulose 7-phosphate + D-Glyceraldehyde 3-phosphate <=> D-Ribose 5-phosphate + D-Xylulose 5-phosphate (R01641, EC 2.2.1.1). Catalysed by transketolase: tkt.
- D-Ribose 5-phosphate <=> 5-Phospho-alpha-D-ribose 1-diphosphate. ATP + D-Ribose 5-phosphate <=> AMP + 5-Phospho-alpha-D-ribose 1-diphosphate (R01049, EC 2.7.6.1). Catalysed by ribose-phosphate pyrophosphokinase: K2M58_00270.
- D-Ribose 5-phosphate <=> D-Ribulose 5-phosphate (R01056, EC 5.3.1.6). Catalysed by ribose 5-phosphate isomerase B: rpiB (K2M58_03035).
- D-Glyceraldehyde 3-phosphate + Sedoheptulose 7-phosphate <=> D-Erythrose 4-phosphate + D-Fructose 6-phosphate. Sedoheptulose 7-phosphate + D-Glyceraldehyde 3-phosphate <=> D-Erythrose 4-phosphate + D-Fructose 6-phosphate (R08575, EC 2.2.1.2). Catalysed by transaldolase: fsa (K2M58_12175).
- D-Fructose 6-phosphate <=> D-Fructose 1,6-bisphosphate. D-Fructose 1,6-bisphosphate + H2O <=> D-Fructose 6-phosphate + Orthophosphate (R00762, EC 3.1.3.11). Catalysed by fructose-1,6-bisphosphatase II: glpX (K2M58_03115), glpX (K2M58_12165).
- 2-Oxoadipate <=> Glutaryl-CoA. 2-Oxoadipate + CoA + NAD+ <=> Glutaryl-CoA + CO2 + NADH + H+ (R01933, EC 1.2.1.-). Catalysed by dihydrolipoyl dehydrogenase: lpdA.
- Indole <=> L-Tryptophan. L-Serine + Indole <=> L-Tryptophan + H2O (R00674, EC 4.2.1.20). Catalysed by tryptophan synthase alpha chain: trpA; tryptophan synthase beta chain: trpB; tryptophan synthase beta chain: K2M58_01560.
- S-Adenosyl-L-methionine <=> S-Adenosylmethioninamine. S-Adenosyl-L-methionine + H+ <=> S-Adenosylmethioninamine + CO2 (R00178, EC 4.1.1.50). Catalysed by S-adenosylmethionine decarboxylase: speD (K2M58_07085).
- meso-2,6-Diaminoheptanedioate <=> L-2-Amino-6-oxoheptanedioate. meso-2,6-Diaminoheptanedioate + NADP+ + H2O <=> L-2-Amino-6-oxoheptanedioate + Ammonia + NADPH + H+ (R02755, EC 1.4.1.16). Catalysed by diaminopimelate dehydrogenase: K2M58_03845.
- L-Arginine <=> Urea + L-Ornithine. L-Arginine + H2O <=> L-Ornithine + Urea (R00551, EC 3.5.3.1). Catalysed by arginase: rocF (K2M58_00975).
- L-Arginine <=> Agmatine. L-Arginine <=> Agmatine + CO2 (R00566, EC 4.1.1.19). Catalysed by arginine decarboxylase: K2M58_02435.
- Agmatine <=> Putrescine. Agmatine + H2O <=> Putrescine + Urea (R01157, EC 3.5.3.11). Catalysed by agmatinase: speB (K2M58_12215).
- Prephenate <=> 3-(4-Hydroxyphenyl)pyruvate. Prephenate + NAD+ <=> 3-(4-Hydroxyphenyl)pyruvate + CO2 + NADH + H+ (R01728, EC 1.3.1.12). Catalysed by prephenate dehydrogenase: K2M58_04530.
- Isocitrate <=> Oxalosuccinate. Isocitrate + NADP+ <=> Oxalosuccinate + NADPH + H+ (R01899, EC 1.1.1.42). Catalysed by isocitrate dehydrogenase: icd (K2M58_10245).
- Oxalosuccinate <=> 2-Oxoglutarate. Oxalosuccinate <=> 2-Oxoglutarate + CO2 (R00268, EC 1.1.1.42). Catalysed by isocitrate dehydrogenase: icd.
- (S)-Malate <=> Fumarate. (S)-Malate <=> Fumarate + H2O (R01082, EC 4.2.1.2). Catalysed by fumarate hydratase, class II: fumC (K2M58_01990).
- D-Glucose 1-phosphate <=> alpha-D-Glucose 6-phosphate (R00959, EC 5.4.2.2). Catalysed by phosphoglucomutase: K2M58_12300.
- alpha-D-Glucose 6-phosphate <=> beta-D-Glucose 6-phosphate (R02739, EC 5.3.1.9). Catalysed by glucose-6-phosphate isomerase: K2M58_01930.
- alpha-D-Glucose 6-phosphate <=> beta-D-Fructose 6-phosphate (R02740, EC 5.3.1.9). Catalysed by glucose-6-phosphate isomerase: K2M58_01930.
- alpha-D-Glucose 6-phosphate <=> D-Fructose 6-phosphate (R13199, EC 5.3.1.9). Catalysed by glucose-6-phosphate isomerase: K2M58_01930.
- D-Glucose 1-phosphate <=> D-Glucose 6-phosphate (R08639, EC 5.4.2.2). Catalysed by phosphoglucomutase: K2M58_12300.
- D-Glucose 6-phosphate <=> D-Glucose. ATP + D-Glucose <=> ADP + D-Glucose 6-phosphate (R00299, EC 2.7.1.2). Catalysed by glucokinase: K2M58_12230.
- D-Glucose 6-phosphate <=> D-Fructose 6-phosphate (R00771, EC 5.3.1.9). Catalysed by glucose-6-phosphate isomerase: K2M58_01930.
- 1D-myo-Inositol 3-phosphate <=> myo-Inositol. 1D-myo-Inositol 3-phosphate + H2O <=> myo-Inositol + Orthophosphate (R01187, EC 3.1.3.25). Catalysed by myo-inositol-1(or 4)-monophosphatase: K2M58_09420.
- L-Homoserine <=> O-Succinyl-L-homoserine. Succinyl-CoA + L-Homoserine <=> CoA + O-Succinyl-L-homoserine (R01777, EC 2.3.1.46). Catalysed by homoserine O-acetyltransferase/O-succinyltransferase: K2M58_03680.
- Succinate <=> Succinyl-CoA. ATP + Succinate + CoA <=> ADP + Orthophosphate + Succinyl-CoA (R00405, EC 6.2.1.5). Catalysed by succinyl-CoA synthetase alpha subunit: sucD (K2M58_02785); succinyl-CoA synthetase beta subunit: sucC (K2M58_02780).
- Succinate <=> Fumarate. Quinone + Succinate <=> Hydroquinone + Fumarate (R02164, EC 1.3.5.1). Catalysed by succinate dehydrogenase flavoprotein subunit: sdhA (K2M58_08680); succinate dehydrogenase iron-sulfur subunit: sdhB (K2M58_08675); succinate dehydrogenase cytochrome b subunit: K2M58_08685.
- Succinate <=> Succinyl-CoA. Succinyl-CoA + Acetate <=> Acetyl-CoA + Succinate (R10343, EC 2.8.3.18). Catalysed by succinyl-CoA:acetate CoA-transferase: K2M58_01410.
- L-Threonine <=> 2-Oxobutanoate. L-Threonine <=> 2-Oxobutanoate + Ammonia (R00996, EC 4.3.1.19). Catalysed by threonine dehydratase: K2M58_01985, ilvA.
- Fe-coproporphyrin III <=> Coproporphyrin III. Fe-coproporphyrin III + 2 H+ <=> Coproporphyrin III + Fe2+ (R11329, EC 4.99.1.9). Catalysed by protoporphyrin/coproporphyrin ferrochelatase: hemH.
- Aminofructose 6-phosphate <=> Iminoerythrose 4-phosphate. Aminofructose 6-phosphate + D-Ribose 5-phosphate <=> Iminoerythrose 4-phosphate + Sedoheptulose 7-phosphate (R06590, EC 2.2.1.1). Catalysed by transketolase: tkt.
- AMP <=> ADP. ATP + AMP <=> 2 ADP (R00127, EC 2.7.4.3). Catalysed by adenylate kinase: K2M58_00735, K2M58_07195.
- IMP <=> 1-(5'-Phosphoribosyl)-5-formamido-4-imidazolecarboxamide. IMP + H2O <=> 1-(5'-Phosphoribosyl)-5-formamido-4-imidazolecarboxamide (R01127, EC 3.5.4.10). Catalysed by phosphoribosylaminoimidazolecarboxamide formyltransferase / IMP cyclohydrolase: purH (K2M58_01665).
- IMP <=> Xanthosine 5'-phosphate. IMP + NAD+ + H2O <=> Xanthosine 5'-phosphate + NADH + H+ (R01130, EC 1.1.1.205). Catalysed by IMP dehydrogenase: guaB (K2M58_00040).
- Xanthosine 5'-phosphate <=> Xanthine. Xanthosine 5'-phosphate + Diphosphate <=> Xanthine + 5-Phospho-alpha-D-ribose 1-diphosphate (R02142, EC 2.4.2.8). Catalysed by hypoxanthine phosphoribosyltransferase: hpt (K2M58_00360).
- Xanthosine <=> Xanthine. Xanthosine + Orthophosphate <=> Xanthine + alpha-D-Ribose 1-phosphate (R02297, EC 2.4.2.1). Catalysed by purine-nucleoside phosphorylase: deoD (K2M58_12260).
- Sulfate <=> Adenylyl sulfate. ATP + Sulfate <=> Diphosphate + Adenylyl sulfate (R00529, EC 2.7.7.4). Catalysed by sulfate adenylyltransferase: sat (K2M58_09065).
- L-Asparagine <=> L-Aspartate. ATP + L-Aspartate + L-Glutamine + H2O <=> AMP + Diphosphate + L-Asparagine + L-Glutamate (R00578, EC 6.3.5.4). Catalysed by asparagine synthase (glutamine-hydrolysing): K2M58_01580, K2M58_10675.
- Ethanol <=> Acetaldehyde. Ethanol + NAD+ <=> Acetaldehyde + NADH + H+ (R00754, EC 1.1.1.1). Catalysed by alcohol dehydrogenase, propanol-preferring: K2M58_04670.
- 5-Phosphoribosylamine <=> 5-Phospho-alpha-D-ribose 1-diphosphate. 5-Phosphoribosylamine + Diphosphate + L-Glutamate <=> L-Glutamine + 5-Phospho-alpha-D-ribose 1-diphosphate + H2O (R01072, EC 2.4.2.14). Catalysed by amidophosphoribosyltransferase: K2M58_05170.
- L-Leucine <=> 4-Methyl-2-oxopentanoate. L-Leucine + 2-Oxoglutarate <=> 4-Methyl-2-oxopentanoate + L-Glutamate (R01090, EC 2.6.1.42). Catalysed by branched-chain amino acid aminotransferase: ilvE.
- Butanoyl-CoA <=> Crotonoyl-CoA. Butanoyl-CoA + FAD <=> FADH2 + Crotonoyl-CoA (R01175, EC 1.3.8.7). Catalysed by acyl-CoA dehydrogenase: K2M58_07240.
- beta-D-Glucose <=> beta-D-Glucose 6-phosphate. ATP + beta-D-Glucose <=> ADP + beta-D-Glucose 6-phosphate (R01600, EC 2.7.1.2). Catalysed by glucokinase: K2M58_12230.
- Apo-[acyl-carrier protein] <=> Acyl-carrier protein. CoA + Apo-[acyl-carrier protein] <=> Adenosine 3',5'-bisphosphate + Acyl-carrier protein (R01625, EC 2.7.8.7). Catalysed by holo-[acyl-carrier protein] synthase: acpS (K2M58_11425).
- alpha-D-Glucose <=> alpha-D-Glucose 6-phosphate. ATP + alpha-D-Glucose <=> ADP + alpha-D-Glucose 6-phosphate (R01786, EC 2.7.1.2). Catalysed by glucokinase: K2M58_12230.
- N-Acetylornithine <=> N-Acetyl-L-glutamate 5-semialdehyde. N-Acetylornithine + 2-Oxoglutarate <=> N-Acetyl-L-glutamate 5-semialdehyde + L-Glutamate (R02283, EC 2.6.1.11). Catalysed by acetylornithine/N-succinyldiaminopimelate aminotransferase: K2M58_06890.
- Prunasin <=> Mandelonitrile. Prunasin + H2O <=> Mandelonitrile + D-Glucose (R02558, EC 3.2.1.21). Catalysed by beta-glucosidase: K2M58_09570.
- Prunasin <=> Amygdalin. Prunasin + D-Glucose <=> Amygdalin + H2O (R02985, EC 3.2.1.21). Catalysed by beta-glucosidase: K2M58_09570.
- (S)-3-Hydroxybutanoyl-CoA <=> Crotonoyl-CoA. (S)-3-Hydroxybutanoyl-CoA <=> Crotonoyl-CoA + H2O (R03026, EC 4.2.1.17). Catalysed by enoyl-CoA hydratase: K2M58_06265.
- (S)-2-Methylbutanoyl-CoA <=> 2-Methylbut-2-enoyl-CoA. (S)-2-Methylbutanoyl-CoA + Acceptor <=> 2-Methylbut-2-enoyl-CoA + Reduced acceptor (R03172, EC 1.3.8.7). Catalysed by acyl-CoA dehydrogenase: K2M58_07240.
- Links (S)-2-Methylbutanoyl-CoA and CoA. (S)-2-Methylbutanoyl-CoA + Enzyme N6-(dihydrolipoyl)lysine <=> CoA + [Dihydrolipoyllysine-residue (2-methylpropanoyl)transferase] S-(2-methylbutanoyl)dihydrolipoyllysine (R03174, EC 2.3.1.168). Catalysed by 2-oxoisovalerate dehydrogenase E2 component (dihydrolipoyl transacylase): K2M58_06565.
- 5-Phosphoribosylamine <=> 5'-Phosphoribosylglycinamide. ATP + 5-Phosphoribosylamine + Glycine <=> ADP + Orthophosphate + 5'-Phosphoribosylglycinamide (R04144, EC 6.3.4.13). Catalysed by phosphoribosylamine---glycine ligase: purD (K2M58_01670).
- 5'-Phosphoribosylglycinamide <=> 5'-Phosphoribosyl-N-formylglycinamide. 10-Formyltetrahydrofolate + 5'-Phosphoribosylglycinamide <=> Tetrahydrofolate + 5'-Phosphoribosyl-N-formylglycinamide (R04325, EC 2.1.2.2). Catalysed by phosphoribosylglycinamide formyltransferase 1: purN (K2M58_01660).
- 5'-Phosphoribosyl-N-formylglycinamide <=> 2-(Formamido)-N1-(5'-phosphoribosyl)acetamidine. ATP + 5'-Phosphoribosyl-N-formylglycinamide + L-Glutamine + H2O <=> ADP + Orthophosphate + 2-(Formamido)-N1-(5'-phosphoribosyl)acetamidine + L-Glutamate (R04463, EC 6.3.5.3). Catalysed by phosphoribosylformylglycinamidine synthase subunit PurL: K2M58_01650.
- 2-(Formamido)-N1-(5'-phosphoribosyl)acetamidine <=> Aminoimidazole ribotide. ATP + 2-(Formamido)-N1-(5'-phosphoribosyl)acetamidine <=> ADP + Orthophosphate + Aminoimidazole ribotide (R04208, EC 6.3.3.1). Catalysed by phosphoribosylformylglycinamidine cyclo-ligase: purM (K2M58_01655).
- Aminoimidazole ribotide <=> 5-Carboxyamino-1-(5-phospho-D-ribosyl)imidazole. ATP + Aminoimidazole ribotide + HCO3- <=> ADP + Orthophosphate + 5-Carboxyamino-1-(5-phospho-D-ribosyl)imidazole (R07404, EC 6.3.4.18). Catalysed by 5-(carboxyamino)imidazole ribonucleotide synthase: purK (K2M58_01575).
- 5-Carboxyamino-1-(5-phospho-D-ribosyl)imidazole <=> 1-(5-Phospho-D-ribosyl)-5-amino-4-imidazolecarboxylate (R07405, EC 5.4.99.18). Catalysed by 5-(carboxyamino)imidazole ribonucleotide mutase: purE (K2M58_01570).
- 1-(5'-Phosphoribosyl)-5-amino-4-(N-succinocarboxamide)-imidazole <=> 1-(5'-Phosphoribosyl)-5-amino-4-imidazolecarboxamide. 1-(5'-Phosphoribosyl)-5-amino-4-(N-succinocarboxamide)-imidazole <=> Fumarate + 1-(5'-Phosphoribosyl)-5-amino-4-imidazolecarboxamide (R04559, EC 4.3.2.2). Catalysed by adenylosuccinate lyase: purB (K2M58_01645).
- 1-(5'-Phosphoribosyl)-5-amino-4-imidazolecarboxamide <=> 1-(5'-Phosphoribosyl)-5-formamido-4-imidazolecarboxamide. 10-Formyltetrahydrofolate + 1-(5'-Phosphoribosyl)-5-amino-4-imidazolecarboxamide <=> Tetrahydrofolate + 1-(5'-Phosphoribosyl)-5-formamido-4-imidazolecarboxamide (R04560, EC 2.1.2.3). Catalysed by phosphoribosylaminoimidazolecarboxamide formyltransferase / IMP cyclohydrolase: purH.
- (2S,3S)-3-Hydroxy-2-methylbutanoyl-CoA <=> 2-Methylbut-2-enoyl-CoA. (2S,3S)-3-Hydroxy-2-methylbutanoyl-CoA <=> 2-Methylbut-2-enoyl-CoA + H2O (R04204, EC 4.2.1.17). Catalysed by enoyl-CoA hydratase: K2M58_06265.
- 2-Octaprenyl-6-methoxy-1,4-benzoquinone <=> 2-Octaprenyl-3-methyl-6-methoxy-1,4-benzoquinone. 2-Octaprenyl-6-methoxy-1,4-benzoquinone + S-Adenosyl-L-methionine <=> 2-Octaprenyl-3-methyl-6-methoxy-1,4-benzoquinone + S-Adenosyl-L-homocysteine (R04990). Catalysed by demethylmenaquinone methyltransferase / 2-methoxy-6-polyprenyl-1,4-benzoquinol methylase: K2M58_08395.
- UDP-glucose <=> D-Glucose 1-phosphate. UTP + D-Glucose 1-phosphate <=> Diphosphate + UDP-glucose (R00289, EC 2.7.7.9). Catalysed by UTP--glucose-1-phosphate uridylyltransferase: galU (K2M58_11940).
- D-Fructose <=> D-Fructose 6-phosphate. ATP + D-Fructose <=> ADP + D-Fructose 6-phosphate (R00760, EC 2.7.1.4). Catalysed by fructokinase: K2M58_11835.
- (S)-3-Methyl-2-oxopentanoic acid + Enzyme N6-(lipoyl)lysine <=> [Dihydrolipoyllysine-residue (2-methylpropanoyl)transferase] S-(2-methylbutanoyl)dihydrolipoyllysine + CO2 (R04225, EC 1.2.4.4). Catalysed by 2-oxoisovalerate dehydrogenase E1 component subunit alpha: K2M58_06575; 2-oxoisovalerate dehydrogenase E1 component subunit beta: K2M58_06570.
- Enzyme N6-(dihydrolipoyl)lysine + NAD+ <=> Enzyme N6-(lipoyl)lysine + NADH + H+ (R07618, EC 1.8.1.4). Catalysed by dihydrolipoyl dehydrogenase: lpdA.

Other genes on the map
- ppdK (K2M58_07770): pyruvate, phosphate dikinase [K01006; EC 2.7.9.1]
- plsX (K2M58_02600): phosphate acyltransferase PlsX [K03621; EC 2.3.1.274]

Modules complete in this genome
- Valine/isoleucine biosynthesis, pyruvate => valine / 2-oxobutanoate => isoleucine (M00019)
- Cysteine biosynthesis, serine => cysteine (M00021)
- Shikimate pathway, phosphoenolpyruvate + erythrose-4P => chorismate (M00022)
- Riboflavin biosynthesis, plants and bacteria, GTP => riboflavin/FMN/FAD (M00125)
- Glyoxylate cycle (M00012)
- Pantothenate biosynthesis, valine/L-aspartate => pantothenate (M00119)
- Threonine biosynthesis, aspartate => homoserine => threonine (M00018)
- Leucine biosynthesis, 2-oxoisovalerate => 2-oxoisocaproate (M00432)
